One subsystem of 698959.3 (emmamglass/Gardnerella_Pangenome), a genome-scale metabolic model of Gardnerella pickettii 00703C2mash: 5 reactions and 5 genes.
The model file names no subsystems; reactions are grouped by the subsystem or pathway that their identifiers have in BiGG, VMH, KEGG or MetaCyc, so a group may be only a fragment of its pathway.
The model names genes by KEGG entries, such as mtv:RVBD_0781. These are probably homologs, not this organism's own genes.

1. 3,4-Dihydroxy-L-Phenylalanine:Oxygen 4,5-Oxidoreductase (Recyclizing), EC 1.13.11.-, 1.13.11.29
   L-Dopa + O2 -> 4-(L-Alanin-3-yl)-2-hydroxy-cis,cis-muconate 6-semialdehyde + H+  (cytosol)
   Genes: mtv:RVBD_0781

2. 3,4-Dihydroxyphenylglycolaldehyde Reductase, EC 1.1.1.1
   3,4-Dihydroxymandelaldehyde + NADH + H+ <-> 3,4-Dihydroxyphenylethyleneglycol + NAD  (cytosol)
   Genes: gvg:HMPREF0421_20841 or gvh:HMPREF9231_0240

3. 3-(4-Hydroxyphenyl)pyruvate keto-enol-isomerase, EC 5.3.2.1
   p-hydroxyphenylpyruvate -> 4-Hydroxy-enol-phenylpyruvate  (cytosol)
   Genes: sye:Syncc9902_1470

4. 5-Oxopent-3-ene-1,2,5-tricarboxylate carboxy-lyase, EC 4.1.1.68
   5-Carboxy-2-oxohept-3-enedioate + H+ -> 2-Hydroxyhepta-2,4-dienedioate + CO2  (cytosol)
   Genes: aad:TC41_0457

5. rxn02885, EC 5.3.2.M1, 5.3.3.-
   2-Oxohept-3-enedioate <-> 2-Hydroxyhepta-2,4-dienedioate  (cytosol)
   Genes: aad:TC41_0457

Subsystem: Tyrosine metabolism